# Cardiolipin Biosynthesis CL(18:1(9Z)/22:5(7Z,10Z,13Z,16Z,19Z)/16:0/18:1(9Z)) (SMP0655097)

Organism: Rattus norvegicus
Category: Metabolite Pathway / Metabolic
Propagated by homology from SMP021

## Summary
Cardiolipin (CL) is an important component of the inner mitochondrial membrane where it constitutes about 20% of the total lipid composition. It is essential for the optimal function of numerous enzymes that are involved in mitochondrial energy metabolism (Wikipedia). Cardiolipin biosynthesis occurs mainly in the mitochondria, but there also exists an alternative synthesis route for CDP-diacylglycerol that takes place in the endoplasmic reticulum. This second route may supplement this pathway. All membrane-localized enzymes are coloured dark green in the image. First, dihydroxyacetone phosphate (or glycerone phosphate) from glycolysis is used by the cytosolic enzyme glycerol-3-phosphate dehydrogenase [NAD(+)] to synthesize sn-glycerol 3-phosphate. Second, the mitochondrial outer membrane enzyme glycerol-3-phosphate acyltransferase esterifies an acyl-group to the sn-1 position of sn-glycerol 3-phosphate to form 1-acyl-sn-glycerol 3-phosphate (lysophosphatidic acid or LPA). Third, the enzyme 1-acyl-sn-glycerol-3-phosphate acyltransferase converts LPA into phosphatidic acid (PA or 1,2-diacyl-sn-glycerol 3-phosphate) by esterifying an acyl-group to the sn-2 position of the glycerol backbone. PA is then transferred to the inner mitochondrial membrane to continue cardiolipin synthesis. Fourth, magnesium-dependent phosphatidate cytidylyltransferase catalyzes the conversion of PA into CDP-diacylglycerol. Fifth, CDP-diacylglycerol--glycerol-3-phosphate 3-phosphatidyltransferase synthesizes phosphatidylglycerophosphate (PGP). Sixth, phosphatidylglycerophosphatase and protein-tyrosine phosphatase dephosphorylates PGP to form phosphatidylglycerol (PG). Last, cardiolipin synthase catalyzes the synthesis of cardiolipin by transferring a phosphatidyl group from a second CDP-diacylglycerol to PG. It requires a divalent metal cation cofactor.

## References
PMID 15057822, PMID 22673903, PMID 15489334, PMID 15632090